One subsystem of AGORA 1.03 Ureibacillus thermosphaericus str. Thermo-BF, a genome-scale metabolic model of Ureibacillus thermosphaericus str. Thermo-BF: 4 reactions and 2 genes.

1. Myo-Inositol 1-Phosphatase, EC 3.1.3.25
   Water + 1D-myo-inositol 1-phosphate(2-) -> myo-inositol + hydrogenphosphate  (cytosol)
   Genes: g.24961.CDS.87

2. inositol 2 dehydrogenase, EC 1.1.1.18
   myo-inositol + Nicotinamide adenine dinucleotide -> 2-Inosose + proton + Nicotinamide adenine dinucleotide - reduced  (cytosol)
   Genes: g.24961.CDS.2652

3. Myo-Inositol 3-Phosphatase, EC 3.1.3.25
   Water + 1D-myo-inositol 3-phosphate(2-) -> myo-inositol + hydrogenphosphate  (cytosol)
   Genes: g.24961.CDS.87

4. Myo-Inositol 4-Phosphatase, EC 3.1.3.25
   Water + 1D-myo-inositol 4-phosphate(2-) -> myo-inositol + hydrogenphosphate  (cytosol)
   Genes: g.24961.CDS.87

Subsystem: Inositol phosphate metabolism